Gemmata_massiliana (AuReMe/HoloInteract), a genome-scale metabolic model of Gemmata massiliana: subsystems with one or two reactions (part 1 of 4)

2-nitrobenzoate degradation I
- 3-hydroxyanthranilate + dioxygen → 2-amino-3-carboxymuconate-6-semialdehyde in the cytosol. 3-hydroxyanthranilate 3,4-dioxygenase, encoded by SOIL9_RS06650.

L-tryptophan degradation XII (Geobacillus)
- 3-hydroxyanthranilate + dioxygen → 2-amino-3-carboxymuconate-6-semialdehyde in the cytosol. 3-hydroxyanthranilate 3,4-dioxygenase, encoded by SOIL9_RS06650.

oleate biosynthesis II (animals and fungi)
- stearoyl-CoA + 2 a ferrocytochrome b5 + dioxygen + 2 H+ → oleoyl-CoA + 2 a ferricytochrome b5 + 2 H2O in the cytosol. acyl-CoA desaturase, encoded by (SOIL9_RS35740) or (SOIL9_RS36990) or (SOIL9_RS06040) or (SOIL9_RS10580).

photosynthesis light reactions
- NADP+ + H+ + 2 a reduced ferredoxin [iron-sulfur] cluster ⇌ 2 an oxidized ferredoxin [iron-sulfur] cluster + NADPH in the extracellular. ferredoxin--NADP reductase, encoded by SOIL9_RS20890.
- a plastoquinol [cytosol] + 2 an oxidized plastocyanin [cytosol] + 2 H+ [extracellular] → a plastoquinone [cytosol] + 2 a reduced plastocyanin [cytosol] + 4 H+ [cytosol]. Q-cycle, encoded by SOIL9_RS41005.

assimilatory sulfate reduction I
- 3'-phosphoadenylyl-sulfate + a reduced thioredoxin → adenosine 3',5'-bisphosphate + sulfite + an oxidized thioredoxin + 2 H+ in the cytosol. phosphoadenylyl-sulfate reductase, encoded by SOIL9_RS03780.
- sulfite + 3 NADPH + 5 H+ → hydrogen sulfide + 3 NADP+ + 3 H2O in the cytosol. sulfite reductase (NADPH), encoded by SOIL9_RS03660.

3-methylbutanol biosynthesis (engineered)
- acetyl-CoA + 3-methyl-2-oxobutanoate + H2O → (2S)-2-isopropylmalate + CoA + H+ in the cytosol. 2-isopropylmalate synthase, encoded by SOIL9_RS17990.
- H+ + (2S)-2-isopropyl-3-oxosuccinate → 4-methyl-2-oxopentanoate + CO2 in the cytosol. 2-Oxo-4-methyl-3-carboxypentanoate decarboxylation, no gene assigned.

alkylnitronates degradation
- aci-nitroethane + dioxygen + FMNH2 → acetaldehyde + nitrite + H2O + FMN + 2 H+ in the cytosol. nitronate monooxygenase, encoded by SOIL9_RS28900.
- nitrite + 3 NAD(P)H + 5 H+ → ammonium + 3 NAD(P)+ + 2 H2O in the cytosol. nitrite reductase [NAD(P)H], encoded by (SOIL9_RS01220) or (SOIL9_RS01225).

2-oxobutanoate degradation II
- 2-oxobutanoate + 2 an oxidized ferredoxin [iron-sulfur] cluster + CoA ⇌ propanoyl-CoA + 2 a reduced ferredoxin [iron-sulfur] cluster + CO2 + H+ in the cytosol. 2-oxoacid:ferredoxin oxidoreductase subunit beta, encoded by SOIL9_RS02425.

cis-vaccenate biosynthesis
- a palmitoleoyl-[acp] + a malonyl-[acp] + H+ → an (11Z)-3-oxooctadec-11-enoyl-[acp] + CO2 + a soluble [acyl-carrier protein] in the cytosol. 3-oxoacyl-[acyl-carrier-protein] synthase, encoded by (SOIL9_RS07280) or (SOIL9_RS35200) or (SOIL9_RS03865).
- an (11Z)-3-oxooctadec-11-enoyl-[acp] + NADPH + H+ → a (3R,11Z)-3-hydroxyoctadec-11-enoyl-[acp] + NADP+ in the cytosol. 3-oxo-cis-vaccenoyl-[acyl-carrier protein] reductase, encoded by SOIL9_RS31630.

streptorubin B biosynthesis
- acetyl-CoA + a malonyl-[acp] + H+ → an acetoacetyl-[acp] + CoA + CO2 in the cytosol. ketoacyl-ACP synthase III, encoded by (SOIL9_RS39870) or (SOIL9_RS35200) or (SOIL9_RS25910).

ubiquinol-9 biosynthesis (eukaryotic)
- all-trans-nonaprenyl diphosphate + 4-Hydroxybenzoate → 4-hydroxy-3-nonaprenylbenzoate + diphosphate in the cytosol. 4-hydroxybenzoate octaprenyltransferase, encoded by SOIL9_RS02325.

ubiquinol-9 biosynthesis (prokaryotic)
- all-trans-nonaprenyl diphosphate + 4-Hydroxybenzoate → 4-hydroxy-3-nonaprenylbenzoate + diphosphate in the cytosol. 4-hydroxybenzoate octaprenyltransferase, encoded by SOIL9_RS02325.

plastoquinol-9 biosynthesis II
- all-trans-nonaprenyl diphosphate + 4-Hydroxybenzoate → 4-hydroxy-3-nonaprenylbenzoate + diphosphate in the cytosol. 4-hydroxybenzoate octaprenyltransferase, encoded by SOIL9_RS02325.

streptomycin biosynthesis
- H+ + α-D-glucopyranose 1-phosphate + CTP ⇌ CDP-α-D-glucose + diphosphate in the cytosol. glucose-1-phosphate cytidylyltransferase, encoded by SOIL9_RS09990.
- α-D-glucopyranose 1-phosphate ⇌ D-glucopyranose 6-phosphate in the cytosol. phospho-sugar mutase, encoded by (SOIL9_RS20785) or (SOIL9_RS22880) or (SOIL9_RS30250).

CDP-4-dehydro-3,6-dideoxy-D-glucose biosynthesis
- H+ + α-D-glucopyranose 1-phosphate + CTP ⇌ CDP-α-D-glucose + diphosphate in the cytosol. glucose-1-phosphate cytidylyltransferase, encoded by SOIL9_RS09990.

CDP-6-deoxy-D-gulose biosynthesis
- H+ + α-D-glucopyranose 1-phosphate + CTP ⇌ CDP-α-D-glucose + diphosphate in the cytosol. glucose-1-phosphate cytidylyltransferase, encoded by SOIL9_RS09990.
- α-D-glucopyranose 1-phosphate ⇌ D-glucopyranose 6-phosphate in the cytosol. phospho-sugar mutase, encoded by (SOIL9_RS20785) or (SOIL9_RS22880) or (SOIL9_RS30250).

citrate lyase activation
- ATP + 3'-dephospho-CoA → 2'-(5''-triphospho-α-D-ribosyl)-3'-dephospho-CoA + adenine in the cytosol. triphosphoribosyl-dephospho-CoA synthase, encoded by SOIL9_RS28925.

malonate decarboxylase activation
- ATP + 3'-dephospho-CoA → 2'-(5''-triphospho-α-D-ribosyl)-3'-dephospho-CoA + adenine in the cytosol. triphosphoribosyl-dephospho-CoA synthase, encoded by SOIL9_RS28925.

L-selenocysteine biosynthesis II (archaea and eukaryotes)
- H2O + selenide + ATP → selenophosphate + phosphate + AMP in the cytosol. selenide, water dikinase SelD, encoded by SOIL9_RS22985.
- a tRNAsec + ATP + L-serine → an L-seryl-[tRNAsec] + diphosphate + AMP in the cytosol. serine--tRNA ligase, encoded by SOIL9_RS18965.

3-dehydroquinate biosynthesis I
- phosphoenolpyruvate + D-erythrose 4-phosphate + H2O ⇌ 3-deoxy-D-arabino-heptulosonate 7-phosphate + phosphate in the cytosol. 3-deoxy-7-phosphoheptulonate synthase, encoded by (SOIL9_RS42470) or (SOIL9_RS05145) or (SOIL9_RS12260).
- 3-deoxy-D-arabino-heptulosonate 7-phosphate → 3-dehydroquinate + phosphate in the cytosol. 3-dehydroquinate synthase, encoded by SOIL9_RS31235.

ubiquinol-8 biosynthesis (prokaryotic)
- all-trans-octaprenyl diphosphate + 4-Hydroxybenzoate → 4-hydroxy-3-octaprenylbenzoate + diphosphate in the cytosol. 4-hydroxybenzoate octaprenyltransferase, encoded by SOIL9_RS02325.
- H+ + 4-hydroxy-3-octaprenylbenzoate → 2-octaprenylphenol + CO2 in the cytosol. UbiD family decarboxylase, encoded by SOIL9_RS28250.

acyl carrier protein metabolism
- all holo-acyl carrier proteins + H2O → 4'-phosphopantetheine + all apo-acyl carrier proteins + H+ in the cytosol. [acyl-carrier-protein] phosphodiesterase, encoded by SOIL9_RS16135.
- all apo-acyl carrier proteins + CoA → adenosine 3',5'-bisphosphate + all holo-acyl carrier proteins + H+ in the cytosol. holo-ACP synthase, encoded by (SOIL9_RS30795) or (SOIL9_RS23980).

cyanophycin metabolism
- cyanophycin + H2O → N-β-aspartyl-L-arginine in the cytosol. cyanophycinase, encoded by SOIL9_RS01000.

L-asparagine degradation III (mammalian)
- N4-(β-N-acetyl-D-glucosaminyl)-L-asparagine + H2O → H+ + N-acetyl-β-glucosaminylamine + L-aspartate in the cytosol. N(4)-(beta-N-acetylglucosaminyl)-L-asparaginase, encoded by SOIL9_RS03190.

D-galactosamine and N-acetyl-D-galactosamine degradation
- H2O + N-acetyl-D-galactosamine 6-phosphate → D-galactosamine 6-phosphate + acetate in the cytosol. N-acetylglucosamine-6-phosphate deacetylase, encoded by SOIL9_RS32695.
- D-tagatofuranose 1,6-bisphosphate → glycerone phosphate + D-glyceraldehyde 3-phosphate in the cytosol. tagatose 1,6-diphosphate aldolase, encoded by SOIL9_RS15160.

N-acetyl-D-galactosamine degradation
- H2O + N-acetyl-D-galactosamine 6-phosphate → D-galactosamine 6-phosphate + acetate in the cytosol. N-acetylglucosamine-6-phosphate deacetylase, encoded by SOIL9_RS32695.
- D-tagatofuranose 1,6-bisphosphate → glycerone phosphate + D-glyceraldehyde 3-phosphate in the cytosol. tagatose 1,6-diphosphate aldolase, encoded by SOIL9_RS15160.

urate conversion to allantoin II
- (S)-5-hydroxyisourate + H2O → (S)-2-oxo-4-hydroxy-4-carboxy-5-ureidoimidazoline + H+ in the cytosol. hydroxyisourate hydrolase, encoded by SOIL9_RS28485.

urate conversion to allantoin I
- (S)-5-hydroxyisourate + H2O → (S)-2-oxo-4-hydroxy-4-carboxy-5-ureidoimidazoline + H+ in the cytosol. hydroxyisourate hydrolase, encoded by SOIL9_RS28485.

urate conversion to allantoin III
- (S)-5-hydroxyisourate + H2O → (S)-2-oxo-4-hydroxy-4-carboxy-5-ureidoimidazoline + H+ in the cytosol. hydroxyisourate hydrolase, encoded by SOIL9_RS28485.

plastoquinol-9 biosynthesis I
- 3-(4-hydroxyphenyl)pyruvate + dioxygen → CO2 + homogentisate in the cytosol. 4-hydroxyphenylpyruvate dioxygenase, encoded by SOIL9_RS04150.

vitamin E biosynthesis (tocopherols)
- 3-(4-hydroxyphenyl)pyruvate + dioxygen → CO2 + homogentisate in the cytosol. 4-hydroxyphenylpyruvate dioxygenase, encoded by SOIL9_RS04150.

L-tyrosine degradation I
- 3-(4-hydroxyphenyl)pyruvate + dioxygen → CO2 + homogentisate in the cytosol. 4-hydroxyphenylpyruvate dioxygenase, encoded by SOIL9_RS04150.
- dioxygen + homogentisate → H+ + 4-maleyl-acetoacetate in the cytosol. homogentisate 1,2-dioxygenase, encoded by SOIL9_RS04135.

ubiquinol-8 biosynthesis (eukaryotic)
- all-trans-octaprenyl diphosphate + 4-Hydroxybenzoate → 4-hydroxy-3-octaprenylbenzoate + diphosphate in the cytosol. 4-hydroxybenzoate octaprenyltransferase, encoded by SOIL9_RS02325.

ADP-L-glycero-beta-D-manno-heptose biosynthesis
- H+ + D-glycero-β-D-manno-heptose 1-phosphate + ATP → ADP-D-glycero-β-D-manno-heptose + diphosphate in the cytosol. D-glycero-beta-D-manno-heptose 1-phosphate adenylyltransferase, encoded by SOIL9_RS30585.
- ADP-D-glycero-β-D-manno-heptose → ADP-L-glycero-β-D-manno-heptose in the cytosol. ADP-glyceromanno-heptose 6-epimerase, encoded by SOIL9_RS30645.

CMP-legionaminate biosynthesis I
- β-D-fructofuranose 6-phosphate + L-glutamine ⇌ D-glucosamine 6-phosphate + L-glutamate in the cytosol. glutamine--fructose-6-phosphate transaminase (isomerizing), encoded by (SOIL9_RS36075) or (SOIL9_RS24535).
- D-glucosamine 6-phosphate ⇌ α-D-glucosamine 1-phosphate in the cytosol. phosphoglucosamine mutase, encoded by SOIL9_RS26105.

diploterol and cycloartenol biosynthesis
- squalene → hop-22(29)-ene in the cytosol. squalene--hopene cyclase, encoded by SOIL9_RS22790.

hopanoid biosynthesis (bacteria)
- hydroxysqualene + FADH2 → squalene + FAD + H2O + H+ in the cytosol. hydroxysqualene dehydroxylase HpnE, encoded by SOIL9_RS44480.
- squalene → hop-22(29)-ene in the cytosol. squalene--hopene cyclase, encoded by SOIL9_RS22790.

PWY-8328
- CoA + acetate + ATP ⇌ acetyl-CoA + diphosphate + AMP in the cytosol. acetate--CoA ligase, encoded by SOIL9_RS15550.

cis-genanyl-CoA degradation
- CoA + acetate + ATP ⇌ acetyl-CoA + diphosphate + AMP in the cytosol. acetate--CoA ligase, encoded by SOIL9_RS15550.

acetate conversion to acetyl-CoA
- CoA + acetate + ATP ⇌ acetyl-CoA + diphosphate + AMP in the cytosol. acetate--CoA ligase, encoded by SOIL9_RS15550.

ethanol degradation III
- CoA + acetate + ATP ⇌ acetyl-CoA + diphosphate + AMP in the cytosol. acetate--CoA ligase, encoded by SOIL9_RS15550.

chitin degradation to ethanol
- CoA + acetate + ATP ⇌ acetyl-CoA + diphosphate + AMP in the cytosol. acetate--CoA ligase, encoded by SOIL9_RS15550.

ethanol degradation IV
- CoA + acetate + ATP ⇌ acetyl-CoA + diphosphate + AMP in the cytosol. acetate--CoA ligase, encoded by SOIL9_RS15550.
- ethanol + hydrogen peroxide → 2 H2O + acetaldehyde in the cytosol. catalase, encoded by (SOIL9_RS37000) or (SOIL9_RS29370) or (SOIL9_RS10755).

ethanol degradation II
- CoA + acetate + ATP ⇌ acetyl-CoA + diphosphate + AMP in the cytosol. acetate--CoA ligase, encoded by SOIL9_RS15550.

L-lysine fermentation to acetate and butanoate
- ATP + acetate ⇌ ADP + acetyl phosphate in the cytosol. acetate/propionate family kinase, encoded by SOIL9_RS30870.
- 2 acetyl-CoA ⇌ acetoacetyl-CoA + CoA in the cytosol. acetyl-CoA C-acetyltransferase, encoded by SOIL9_RS09645.

ethanolamine utilization
- ATP + acetate ⇌ ADP + acetyl phosphate in the cytosol. acetate/propionate family kinase, encoded by SOIL9_RS30870.
- ethanolamine → ammonium + acetaldehyde in the cytosol. ethanolamine ammonia-lyase subunit EutB, encoded by (SOIL9_RS20210) or (SOIL9_RS19260).

acetylene degradation
- ATP + acetate ⇌ ADP + acetyl phosphate in the cytosol. acetate/propionate family kinase, encoded by SOIL9_RS30870.

superpathway of fermentation (Chlamydomonas reinhardtii)
- ATP + acetate ⇌ ADP + acetyl phosphate in the cytosol. acetate/propionate family kinase, encoded by SOIL9_RS30870.

pyruvate fermentation to acetate II
- ATP + acetate ⇌ ADP + acetyl phosphate in the cytosol. acetate/propionate family kinase, encoded by SOIL9_RS30870.

gallate degradation III (anaerobic)
- ATP + acetate ⇌ ADP + acetyl phosphate in the cytosol. acetate/propionate family kinase, encoded by SOIL9_RS30870.

pyruvate fermentation to acetate IV
- ATP + acetate ⇌ ADP + acetyl phosphate in the cytosol. acetate/propionate family kinase, encoded by SOIL9_RS30870.

glycine degradation (Stickland reaction)
- ATP + acetate ⇌ ADP + acetyl phosphate in the cytosol. acetate/propionate family kinase, encoded by SOIL9_RS30870.

methanogenesis from acetate
- ATP + acetate ⇌ ADP + acetyl phosphate in the cytosol. acetate/propionate family kinase, encoded by SOIL9_RS30870.

acetate and ATP formation from acetyl-CoA I
- ATP + acetate ⇌ ADP + acetyl phosphate in the cytosol. acetate/propionate family kinase, encoded by SOIL9_RS30870.

pyruvate fermentation to (R)-acetoin I
- H+ + 2 pyruvate → (S)-2-acetolactate + CO2 in the cytosol. biosynthetic-type acetolactate synthase large subunit, encoded by (SOIL9_RS36505) or (SOIL9_RS39525) or (SOIL9_RS03750).
- (S)-2-acetolactate + an oxidized electron carrier + H+ → diacetyl + CO2 + a reduced two electron carrier in the cytosol. RXN-6081, no gene assigned.

pyruvate fermentation to (R)-acetoin II
- H+ + 2 pyruvate → (S)-2-acetolactate + CO2 in the cytosol. biosynthetic-type acetolactate synthase large subunit, encoded by (SOIL9_RS36505) or (SOIL9_RS39525) or (SOIL9_RS03750).

pyruvate fermentation to (S)-acetoin
- H+ + 2 pyruvate → (S)-2-acetolactate + CO2 in the cytosol. biosynthetic-type acetolactate synthase large subunit, encoded by (SOIL9_RS36505) or (SOIL9_RS39525) or (SOIL9_RS03750).
- (S)-2-acetolactate + an oxidized electron carrier + H+ → diacetyl + CO2 + a reduced two electron carrier in the cytosol. RXN-6081, no gene assigned.

pyruvate fermentation to butanoate
- 2 acetyl-CoA ⇌ acetoacetyl-CoA + CoA in the cytosol. acetyl-CoA C-acetyltransferase, encoded by SOIL9_RS09645.

mevalonate pathway II (archaea)
- 2 acetyl-CoA ⇌ acetoacetyl-CoA + CoA in the cytosol. acetyl-CoA C-acetyltransferase, encoded by SOIL9_RS09645.

pyruvate fermentation to butanol I
- 2 acetyl-CoA ⇌ acetoacetyl-CoA + CoA in the cytosol. acetyl-CoA C-acetyltransferase, encoded by SOIL9_RS09645.

acetyl-CoA fermentation to butanoate
- 2 acetyl-CoA ⇌ acetoacetyl-CoA + CoA in the cytosol. acetyl-CoA C-acetyltransferase, encoded by SOIL9_RS09645.

oleate beta-oxidation
- 2 acetyl-CoA ⇌ acetoacetyl-CoA + CoA in the cytosol. acetyl-CoA C-acetyltransferase, encoded by SOIL9_RS09645.
- butanoyl-CoA + acetyl-CoA ⇌ 3-oxohexanoyl-CoA + CoA in the cytosol. acetyl-CoA C-acetyltransferase, encoded by SOIL9_RS09645.

pyruvate fermentation to butanol II (engineered)
- 2 acetyl-CoA ⇌ acetoacetyl-CoA + CoA in the cytosol. acetyl-CoA C-acetyltransferase, encoded by SOIL9_RS09645.

mevalonate pathway I
- 2 acetyl-CoA ⇌ acetoacetyl-CoA + CoA in the cytosol. acetyl-CoA C-acetyltransferase, encoded by SOIL9_RS09645.

ketogenesis
- 2 acetyl-CoA ⇌ acetoacetyl-CoA + CoA in the cytosol. acetyl-CoA C-acetyltransferase, encoded by SOIL9_RS09645.

ethylmalonyl-CoA pathway
- 2 acetyl-CoA ⇌ acetoacetyl-CoA + CoA in the cytosol. acetyl-CoA C-acetyltransferase, encoded by SOIL9_RS09645.

isoprene biosynthesis II (engineered)
- 2 acetyl-CoA ⇌ acetoacetyl-CoA + CoA in the cytosol. acetyl-CoA C-acetyltransferase, encoded by SOIL9_RS09645.

(R)- and (S)-3-hydroxybutanoate biosynthesis (engineered)
- 2 acetyl-CoA ⇌ acetoacetyl-CoA + CoA in the cytosol. acetyl-CoA C-acetyltransferase, encoded by SOIL9_RS09645.

2-deoxy-D-ribose degradation II
- 2 acetyl-CoA ⇌ acetoacetyl-CoA + CoA in the cytosol. acetyl-CoA C-acetyltransferase, encoded by SOIL9_RS09645.

pyruvate fermentation to hexanol (engineered)
- 2 acetyl-CoA ⇌ acetoacetyl-CoA + CoA in the cytosol. acetyl-CoA C-acetyltransferase, encoded by SOIL9_RS09645.
- butanoyl-CoA + acetyl-CoA ⇌ 3-oxohexanoyl-CoA + CoA in the cytosol. acetyl-CoA C-acetyltransferase, encoded by SOIL9_RS09645.

pyruvate fermentation to acetone
- 2 acetyl-CoA ⇌ acetoacetyl-CoA + CoA in the cytosol. acetyl-CoA C-acetyltransferase, encoded by SOIL9_RS09645.

isopropanol biosynthesis (engineered)
- 2 acetyl-CoA ⇌ acetoacetyl-CoA + CoA in the cytosol. acetyl-CoA C-acetyltransferase, encoded by SOIL9_RS09645.

polyhydroxybutanoate biosynthesis
- 2 acetyl-CoA ⇌ acetoacetyl-CoA + CoA in the cytosol. acetyl-CoA C-acetyltransferase, encoded by SOIL9_RS09645.

2-methylpropene degradation
- 2 acetyl-CoA ⇌ acetoacetyl-CoA + CoA in the cytosol. acetyl-CoA C-acetyltransferase, encoded by SOIL9_RS09645.

ketolysis
- 2 acetyl-CoA ⇌ acetoacetyl-CoA + CoA in the cytosol. acetyl-CoA C-acetyltransferase, encoded by SOIL9_RS09645.
- succinyl-CoA + acetoacetate ⇌ succinate + acetoacetyl-CoA in the cytosol. 3-oxoacid CoA-transferase, encoded by SOIL9_RS42015.

crotonate fermentation (to acetate and cyclohexane carboxylate)
- 2 acetyl-CoA ⇌ acetoacetyl-CoA + CoA in the cytosol. acetyl-CoA C-acetyltransferase, encoded by SOIL9_RS09645.

L-glutamate degradation V (via hydroxyglutarate)
- 2 acetyl-CoA ⇌ acetoacetyl-CoA + CoA in the cytosol. acetyl-CoA C-acetyltransferase, encoded by SOIL9_RS09645.

acetoacetate degradation (to acetyl CoA)
- 2 acetyl-CoA ⇌ acetoacetyl-CoA + CoA in the cytosol. acetyl-CoA C-acetyltransferase, encoded by SOIL9_RS09645.

methyl tert-butyl ether degradation
- 2 acetyl-CoA ⇌ acetoacetyl-CoA + CoA in the cytosol. acetyl-CoA C-acetyltransferase, encoded by SOIL9_RS09645.

mevalonate pathway III (archaea)
- 2 acetyl-CoA ⇌ acetoacetyl-CoA + CoA in the cytosol. acetyl-CoA C-acetyltransferase, encoded by SOIL9_RS09645.

mevalonate pathway IV (archaea)
- 2 acetyl-CoA ⇌ acetoacetyl-CoA + CoA in the cytosol. acetyl-CoA C-acetyltransferase, encoded by SOIL9_RS09645.

glutaryl-CoA degradation
- 2 acetyl-CoA ⇌ acetoacetyl-CoA + CoA in the cytosol. acetyl-CoA C-acetyltransferase, encoded by SOIL9_RS09645.

fatty acid biosynthesis initiation (type I)
- ATP + acetyl-CoA + hydrogencarbonate → ADP + phosphate + malonyl-CoA + H+ in the cytosol. acetyl-CoA carboxylase carboxyltransferase subunit alpha, encoded by (SOIL9_RS41520) or (SOIL9_RS28845) or (SOIL9_RS20900) or (SOIL9_RS41515).

PWY66-429
- ATP + acetyl-CoA + hydrogencarbonate → ADP + phosphate + malonyl-CoA + H+ in the cytosol. acetyl-CoA carboxylase carboxyltransferase subunit alpha, encoded by (SOIL9_RS41520) or (SOIL9_RS28845) or (SOIL9_RS20900) or (SOIL9_RS41515).
- malonyl-CoA + a soluble [acyl-carrier protein] → CoA + a malonyl-[acp] in the cytosol. ACP S-malonyltransferase, encoded by SOIL9_RS03855.

jadomycin biosynthesis
- ATP + acetyl-CoA + hydrogencarbonate → ADP + phosphate + malonyl-CoA + H+ in the cytosol. acetyl-CoA carboxylase carboxyltransferase subunit alpha, encoded by (SOIL9_RS41520) or (SOIL9_RS28845) or (SOIL9_RS20900) or (SOIL9_RS41515).

serotonin and melatonin biosynthesis
- S-adenosyl-L-methionine + N-acetyl-serotonin → H+ + S-adenosyl-L-homocysteine + melatonin in the cytosol. acetylserotonin O-methyltransferase, encoded by SOIL9_RS28380.

L-cysteine biosynthesis I
- L-serine + acetyl-CoA → O-acetyl-L-serine + CoA in the cytosol. serine acetyltransferase, encoded by SOIL9_RS42000.
- O-acetyl-L-serine + hydrogen sulfide → L-cysteine + acetate + H+ in the cytosol. cysteine synthase A, encoded by (SOIL9_RS42145) or (SOIL9_RS14710).

adenine and adenosine salvage VI
- adenosine + ATP → H+ + AMP + ADP in the cytosol. adenosine kinase, encoded by SOIL9_RS03010.

L-methionine degradation I (to L-homocysteine)
- S-adenosyl-L-homocysteine + H2O → L-homocysteine + adenosine in the cytosol. adenosylhomocysteinase, encoded by SOIL9_RS17430.
- ATP + L-methionine + H2O → S-adenosyl-L-methionine + phosphate + diphosphate in the cytosol. methionine adenosyltransferase, encoded by SOIL9_RS22670.

adenine and adenosine salvage I
- adenosine + phosphate ⇌ adenine + α-D-ribose-1-phosphate in the cytosol. purine-nucleoside phosphorylase, encoded by (SOIL9_RS15900) or (SOIL9_RS13965).
- adenine + 5-phospho-α-D-ribose 1-diphosphate → AMP + diphosphate in the cytosol. adenine phosphoribosyltransferase, encoded by SOIL9_RS00345.

nucleoside and nucleotide degradation (archaea)
- adenosine + phosphate ⇌ adenine + α-D-ribose-1-phosphate in the cytosol. purine-nucleoside phosphorylase, encoded by (SOIL9_RS15900) or (SOIL9_RS13965).
- guanosine + phosphate ⇌ guanine + α-D-ribose-1-phosphate in the cytosol. purine-nucleoside phosphorylase, encoded by (SOIL9_RS15900) or (SOIL9_RS13965).

adenine and adenosine salvage V
- adenosine + phosphate ⇌ adenine + α-D-ribose-1-phosphate in the cytosol. purine-nucleoside phosphorylase, encoded by (SOIL9_RS15900) or (SOIL9_RS13965).

glyphosate degradation III
- adenine + 5-phospho-α-D-ribose 1-diphosphate → AMP + diphosphate in the cytosol. adenine phosphoribosyltransferase, encoded by SOIL9_RS00345.
- H2O + diphosphate → H+ + 2 phosphate in the cytosol. inorganic diphosphatase, encoded by (SOIL9_RS03365) or (SOIL9_RS29415).

(aminomethyl)phosphonate degradation
- adenine + 5-phospho-α-D-ribose 1-diphosphate → AMP + diphosphate in the cytosol. adenine phosphoribosyltransferase, encoded by SOIL9_RS00345.
- H2O + diphosphate → H+ + 2 phosphate in the cytosol. inorganic diphosphatase, encoded by (SOIL9_RS03365) or (SOIL9_RS29415).

adenine salvage
- adenine + 5-phospho-α-D-ribose 1-diphosphate → AMP + diphosphate in the cytosol. adenine phosphoribosyltransferase, encoded by SOIL9_RS00345.
- hypoxanthine + 5-phospho-α-D-ribose 1-diphosphate → IMP + diphosphate in the cytosol. hypoxanthine phosphoribosyltransferase, encoded by SOIL9_RS41175.

adenine and adenosine salvage II
- adenine + 5-phospho-α-D-ribose 1-diphosphate → AMP + diphosphate in the cytosol. adenine phosphoribosyltransferase, encoded by SOIL9_RS00345.

adenosine ribonucleotides de novo biosynthesis
- IMP + L-aspartate + GTP → N6-(1,2-dicarboxyethyl)AMP + phosphate + GDP + 2 H+ in the cytosol. adenylosuccinate synthase, encoded by SOIL9_RS14485.
- N6-(1,2-dicarboxyethyl)AMP → AMP + fumarate in the cytosol. adenylosuccinate lyase, encoded by SOIL9_RS17640.

sulfate activation for sulfonation
- ATP + H+ + sulfate ⇌ adenosine 5'-phosphosulfate + diphosphate in the cytosol. sulfate adenylyltransferase subunit CysD, encoded by (SOIL9_RS13580) or (SOIL9_RS13570).
- adenosine 5'-phosphosulfate + ATP → H+ + 3'-phosphoadenylyl-sulfate + ADP in the cytosol. adenylyl-sulfate kinase, encoded by SOIL9_RS31000.

menaquinol-8 biosynthesis
- S-adenosyl-L-methionine + demethylmenaquinol-8 → menaquinol-8 + H+ + S-adenosyl-L-homocysteine in the cytosol. bifunctional demethylmenaquinone methyltransferase/2-methoxy-6-polyprenyl-1,4-benzoquinol methylase UbiE, encoded by SOIL9_RS25040.

adenosine deoxyribonucleotides de novo biosynthesis
- ADP + a reduced thioredoxin → dADP + an oxidized thioredoxin + H2O in the cytosol. ADP reductase, encoded by (SOIL9_RS14460) or (SOIL9_RS14570) or (SOIL9_RS14465).
- ATP + dADP → ADP + dATP in the cytosol. nucleoside-diphosphate kinase, encoded by SOIL9_RS41260.

L-threonine degradation II
- glycine + acetyl-CoA ⇌ L-2-amino-3-oxobutanoate + CoA in the cytosol. glycine C-acetyltransferase, encoded by SOIL9_RS03620.

L-alanine degradation IV
- L-alanine + H2O + NAD+ ⇌ pyruvate + ammonium + NADH + H+ in the cytosol. alanine dehydrogenase, encoded by SOIL9_RS10090.

mitochondrial NADPH production (yeast)
- an aldehyde + NADP+ + H2O → a carboxylate + NADPH + 2 H+ in the cytosol. aldehyde dehydrogenase (NADP(+)), encoded by SOIL9_RS31710.
- a ubiquinone + NADH + H+ → a ubiquinol + NAD+ in the cytosol. NADH-quinone oxidoreductase subunit A, encoded by (SOIL9_RS18190) or (SOIL9_RS18180) or (SOIL9_RS18170) or (SOIL9_RS44565) or (SOIL9_RS25540) or (SOIL9_RS25545) or (SOIL9_RS25525) or (SOIL9_RS18185) or (SOIL9_RS18155) or (SOIL9_RS18135).

trehalose degradation VI (periplasmic)
- α-D-glucopyranose ⇌ β-D-glucopyranose in the cytosol. aldose 1-epimerase, encoded by (SOIL9_RS21160) or (SOIL9_RS37920).

1,2-dichloroethane degradation
- chloroacetaldehyde + H2O + NAD+ ⇌ 2 H+ + 2-chloroacetate + NADH in the cytosol. aldehyde dehydrogenase (NADP(+)), encoded by SOIL9_RS31710.
- 2-chloroacetate + H2O → H+ + glycolate + chloride in the cytosol. chloroacetate dehalogenase, encoded by SOIL9_RS27520.

L-threonine degradation III (to methylglyoxal)
- L-2-amino-3-oxobutanoate + H+ → aminoacetone + CO2 in the cytosol. L-2-amino-3-oxobutanoate decarboxylation (spontaneous), no gene assigned.
- aminoacetone + H2O + dioxygen → methylglyoxal + ammonium + hydrogen peroxide in the cytosol. primary-amine oxidase, encoded by SOIL9_RS03965.

adenosine nucleotides degradation III
- AMP + H2O → D-ribofuranose 5-phosphate + adenine in the cytosol. AMP nucleosidase, encoded by SOIL9_RS25365.

acridone alkaloid biosynthesis
- chorismate + L-glutamine → H+ + anthranilate + L-glutamate + pyruvate in the cytosol. anthranilate synthase component I, encoded by SOIL9_RS05205.

4-hydroxy-2(1H)-quinolone biosynthesis
- chorismate + L-glutamine → H+ + anthranilate + L-glutamate + pyruvate in the cytosol. anthranilate synthase component I, encoded by SOIL9_RS05205.

spermidine biosynthesis III
- L-arginine + H+ → agmatine + CO2 in the cytosol. biosynthetic arginine decarboxylase, encoded by SOIL9_RS42180.

putrescine biosynthesis I
- L-arginine + H+ → agmatine + CO2 in the cytosol. biosynthetic arginine decarboxylase, encoded by SOIL9_RS42180.

arginine dependent acid resistance
- L-arginine + H+ → agmatine + CO2 in the cytosol. biosynthetic arginine decarboxylase, encoded by SOIL9_RS42180.

L-arginine degradation III (arginine decarboxylase/agmatinase pathway)
- L-arginine + H+ → agmatine + CO2 in the cytosol. biosynthetic arginine decarboxylase, encoded by SOIL9_RS42180.

putrescine biosynthesis II
- L-arginine + H+ → agmatine + CO2 in the cytosol. biosynthetic arginine decarboxylase, encoded by SOIL9_RS42180.

L-arginine degradation IV (arginine decarboxylase/agmatine deiminase pathway)
- L-arginine + H+ → agmatine + CO2 in the cytosol. biosynthetic arginine decarboxylase, encoded by SOIL9_RS42180.

L-ornithine degradation II (Stickland reaction)
- H2O + L-arginine ⇌ ammonium + L-citrulline in the cytosol. arginine deiminase-related protein, encoded by SOIL9_RS04015.
- L-ornithine + carbamoyl phosphate ⇌ H+ + L-citrulline + phosphate in the cytosol. ornithine carbamoyltransferase, encoded by SOIL9_RS23775.

L-arginine degradation V (arginine deiminase pathway)
- H2O + L-arginine ⇌ ammonium + L-citrulline in the cytosol. arginine deiminase-related protein, encoded by SOIL9_RS04015.

nitric oxide biosynthesis II (mammals)
- L-aspartate + L-citrulline + ATP → H+ + L-arginino-succinate + diphosphate + AMP in the cytosol. argininosuccinate synthase, encoded by SOIL9_RS08235.
- L-arginino-succinate ⇌ L-arginine + fumarate in the cytosol. argininosuccinate lyase, encoded by SOIL9_RS31455.

L-asparagine biosynthesis I
- ATP + L-aspartate + L-glutamine + H2O → AMP + diphosphate + L-asparagine + L-glutamate + H+ in the cytosol. asparagine synthase (glutamine-hydrolyzing), encoded by SOIL9_RS39560.

norspermidine biosynthesis
- L-aspartate 4-semialdehyde + phosphate + NADP+ ⇌ L-aspartyl-4-phosphate + NADPH + H+ in the cytosol. aspartate-semialdehyde dehydrogenase, encoded by SOIL9_RS05305.
- L-aspartate + ATP → L-aspartyl-4-phosphate + ADP in the cytosol. aspartate kinase, encoded by SOIL9_RS19560.

L-methionine biosynthesis IV
- L-aspartate 4-semialdehyde + phosphate + NADP+ ⇌ L-aspartyl-4-phosphate + NADPH + H+ in the cytosol. aspartate-semialdehyde dehydrogenase, encoded by SOIL9_RS05305.
- L-aspartate + ATP → L-aspartyl-4-phosphate + ADP in the cytosol. aspartate kinase, encoded by SOIL9_RS19560.

cremeomycin biosynthesis
- L-aspartate 4-semialdehyde + phosphate + NADP+ ⇌ L-aspartyl-4-phosphate + NADPH + H+ in the cytosol. aspartate-semialdehyde dehydrogenase, encoded by SOIL9_RS05305.
- L-aspartate + ATP → L-aspartyl-4-phosphate + ADP in the cytosol. aspartate kinase, encoded by SOIL9_RS19560.

platensimycin biosynthesis
- L-aspartate 4-semialdehyde + phosphate + NADP+ ⇌ L-aspartyl-4-phosphate + NADPH + H+ in the cytosol. aspartate-semialdehyde dehydrogenase, encoded by SOIL9_RS05305.
- L-aspartate + ATP → L-aspartyl-4-phosphate + ADP in the cytosol. aspartate kinase, encoded by SOIL9_RS19560.

ectoine biosynthesis
- L-aspartate 4-semialdehyde + phosphate + NADP+ ⇌ L-aspartyl-4-phosphate + NADPH + H+ in the cytosol. aspartate-semialdehyde dehydrogenase, encoded by SOIL9_RS05305.
- L-aspartate + ATP → L-aspartyl-4-phosphate + ADP in the cytosol. aspartate kinase, encoded by SOIL9_RS19560.

3-dehydroquinate biosynthesis II (archaea)
- L-aspartate 4-semialdehyde + phosphate + NADP+ ⇌ L-aspartyl-4-phosphate + NADPH + H+ in the cytosol. aspartate-semialdehyde dehydrogenase, encoded by SOIL9_RS05305.
- L-aspartate + ATP → L-aspartyl-4-phosphate + ADP in the cytosol. aspartate kinase, encoded by SOIL9_RS19560.

spermidine biosynthesis II
- L-aspartate 4-semialdehyde + phosphate + NADP+ ⇌ L-aspartyl-4-phosphate + NADPH + H+ in the cytosol. aspartate-semialdehyde dehydrogenase, encoded by SOIL9_RS05305.
- L-aspartate + ATP → L-aspartyl-4-phosphate + ADP in the cytosol. aspartate kinase, encoded by SOIL9_RS19560.

grixazone biosynthesis
- L-aspartate 4-semialdehyde + phosphate + NADP+ ⇌ L-aspartyl-4-phosphate + NADPH + H+ in the cytosol. aspartate-semialdehyde dehydrogenase, encoded by SOIL9_RS05305.
- L-aspartate + ATP → L-aspartyl-4-phosphate + ADP in the cytosol. aspartate kinase, encoded by SOIL9_RS19560.

beta-alanine biosynthesis III
- H+ + L-aspartate → β-alanine + CO2 in the cytosol. aspartate 1-decarboxylase, encoded by SOIL9_RS37970.

ATP biosynthesis
- ATP [cytosol] + H2O [cytosol] + 3 H+ [cytosol] ⇌ ADP [cytosol] + phosphate [cytosol] + 4 H+ [extracellular]. ATP synthase F0 subunit C, encoded by (SOIL9_RS23265) or (SOIL9_RS23270) or (SOIL9_RS23240) or (SOIL9_RS23230) or (SOIL9_RS23255) or (SOIL9_RS23235) or (SOIL9_RS23245) or (SOIL9_RS23225).

L-isoleucine degradation II
- L-isoleucine + 2-oxoglutarate ⇌ L-glutamate + (3S)-3-methyl-2-oxopentanoate in the cytosol. branched-chain amino acid aminotransferase, encoded by SOIL9_RS01055.

anteiso-branched-chain fatty acid biosynthesis
- L-isoleucine + 2-oxoglutarate ⇌ L-glutamate + (3S)-3-methyl-2-oxopentanoate in the cytosol. branched-chain amino acid aminotransferase, encoded by SOIL9_RS01055.

L-isoleucine biosynthesis V
- L-isoleucine + 2-oxoglutarate ⇌ L-glutamate + (3S)-3-methyl-2-oxopentanoate in the cytosol. branched-chain amino acid aminotransferase, encoded by SOIL9_RS01055.
- ATP + 2-methylbutanoate + CoA → diphosphate + AMP + (2S)-2-methylbutanoyl-CoA in the cytosol. acetate--CoA ligase, encoded by SOIL9_RS15550.

L-isoleucine degradation I
- L-isoleucine + 2-oxoglutarate ⇌ L-glutamate + (3S)-3-methyl-2-oxopentanoate in the cytosol. branched-chain amino acid aminotransferase, encoded by SOIL9_RS01055.

PWY-8184
- L-isoleucine + 2-oxoglutarate ⇌ L-glutamate + (3S)-3-methyl-2-oxopentanoate in the cytosol. branched-chain amino acid aminotransferase, encoded by SOIL9_RS01055.

L-leucine degradation V (oxidative Stickland reaction)
- L-leucine + 2-oxoglutarate ⇌ L-glutamate + 4-methyl-2-oxopentanoate in the cytosol. branched-chain amino acid aminotransferase, encoded by SOIL9_RS01055.

L-leucine degradation IV (Stickland reaction)
- L-leucine + 2-oxoglutarate ⇌ L-glutamate + 4-methyl-2-oxopentanoate in the cytosol. branched-chain amino acid aminotransferase, encoded by SOIL9_RS01055.

L-leucine degradation III
- L-leucine + 2-oxoglutarate ⇌ L-glutamate + 4-methyl-2-oxopentanoate in the cytosol. branched-chain amino acid aminotransferase, encoded by SOIL9_RS01055.

odd iso-branched-chain fatty acid biosynthesis
- L-leucine + 2-oxoglutarate ⇌ L-glutamate + 4-methyl-2-oxopentanoate in the cytosol. branched-chain amino acid aminotransferase, encoded by SOIL9_RS01055.

L-leucine degradation I
- L-leucine + 2-oxoglutarate ⇌ L-glutamate + 4-methyl-2-oxopentanoate in the cytosol. branched-chain amino acid aminotransferase, encoded by SOIL9_RS01055.

L-valine degradation III (oxidative Stickland reaction)
- L-valine + 2-oxoglutarate ⇌ L-glutamate + 3-methyl-2-oxobutanoate in the cytosol. branched-chain amino acid aminotransferase, encoded by SOIL9_RS01055.

L-valine degradation I
- L-valine + 2-oxoglutarate ⇌ L-glutamate + 3-methyl-2-oxobutanoate in the cytosol. branched-chain amino acid aminotransferase, encoded by SOIL9_RS01055.

L-valine degradation II
- L-valine + 2-oxoglutarate ⇌ L-glutamate + 3-methyl-2-oxobutanoate in the cytosol. branched-chain amino acid aminotransferase, encoded by SOIL9_RS01055.

L-alanine biosynthesis I
- L-valine + 2-oxoglutarate ⇌ L-glutamate + 3-methyl-2-oxobutanoate in the cytosol. branched-chain amino acid aminotransferase, encoded by SOIL9_RS01055.

even iso-branched-chain fatty acid biosynthesis
- L-valine + 2-oxoglutarate ⇌ L-glutamate + 3-methyl-2-oxobutanoate in the cytosol. branched-chain amino acid aminotransferase, encoded by SOIL9_RS01055.

cardiolipin biosynthesis I
- 2 a phosphatidylglycerol → a cardiolipin + glycerol in the cytosol. cardiolipin synthase, encoded by SOIL9_RS27570.
- a CDP-diacylglycerol + sn-glycerol 3-phosphate → CMP + a phosphatidylglycerophosphate + H+ in the cytosol. CDP-diacylglycerol--glycerol-3-phosphate 3-phosphatidyltransferase, encoded by SOIL9_RS02980.

methanol oxidation to formaldehyde IV
- 2 hydrogen peroxide → dioxygen + 2 H2O in the cytosol. catalase, encoded by (SOIL9_RS37000) or (SOIL9_RS29370) or (SOIL9_RS10755).

superoxide radicals degradation
- 2 hydrogen peroxide → dioxygen + 2 H2O in the cytosol. catalase, encoded by (SOIL9_RS37000) or (SOIL9_RS29370) or (SOIL9_RS10755).
- 2 superoxide + 2 H+ → hydrogen peroxide + dioxygen in the cytosol. superoxide dismutase, encoded by (SOIL9_RS06475) or (SOIL9_RS03700).

CDP-diacylglycerol biosynthesis III
- CTP + a phosphatidate + H+ → a CDP-diacylglycerol + diphosphate in the cytosol. phosphatidate cytidylyltransferase, encoded by SOIL9_RS14500.
- an acyl-[acyl-carrier protein] + phosphate ⇌ an acyl phosphate + a soluble [acyl-carrier protein] in the cytosol. phosphate acyltransferase PlsX, encoded by SOIL9_RS35560.

CDP-diacylglycerol biosynthesis II
- CTP + a phosphatidate + H+ → a CDP-diacylglycerol + diphosphate in the cytosol. phosphatidate cytidylyltransferase, encoded by SOIL9_RS14500.

CMP phosphorylation
- ATP + CMP ⇌ ADP + CDP in the cytosol. (d)CMP kinase, encoded by SOIL9_RS19770.
- ATP + CDP → ADP + CTP in the cytosol. nucleoside-diphosphate kinase, encoded by SOIL9_RS41260.

sphingosine and sphingosine-1-phosphate metabolism
- a sphingosine ceramide + H2O → sphingosine + a fatty acid in the cytosol. ceramidase, encoded by SOIL9_RS15065.

ceramide and sphingolipid recycling and degradation (yeast)
- a very-long-chain (2'R)-2'-hydroxy-phytoceramide + H2O → a phytosphingosine + a very-long-chain (2R)-2-hydroxy fatty acid in the cytosol. ceramidase, encoded by SOIL9_RS15065.
- a dihydroceramide + H2O ⇌ sphinganine + a carboxylate in the cytosol. ceramidase, encoded by SOIL9_RS15065.

L-glutamate degradation VI (to pyruvate)
- (S)-citramalate ⇌ pyruvate + acetate in the cytosol. citramalate synthase, encoded by SOIL9_RS28630.

glyoxylate cycle
- (S)-malate + NAD+ ⇌ oxaloacetate + NADH + H+ in the cytosol. malate dehydrogenase, encoded by SOIL9_RS28820.
- acetyl-CoA + H2O + oxaloacetate → citrate + CoA + H+ in the cytosol. citrate synthase, encoded by (SOIL9_RS09340) or (SOIL9_RS18975).

UTP and CTP dephosphorylation II
- ATP + UTP + L-glutamine + H2O → 2 H+ + ADP + phosphate + CTP + L-glutamate in the cytosol. CTP synthase, encoded by SOIL9_RS07930.

UTP and CTP dephosphorylation I
- ATP + UTP + L-glutamine + H2O → 2 H+ + ADP + phosphate + CTP + L-glutamate in the cytosol. CTP synthase, encoded by SOIL9_RS07930.

L-methionine biosynthesis II (plants)
- L-cysteine + O-phospho-L-homoserine → L-cystathionine + phosphate in the cytosol. cystathionine gamma-synthase, encoded by SOIL9_RS06835.
- 5-methyltetrahydropteroyl tri-L-glutamate + L-homocysteine → tetrahydropteroyl tri-L-glutamate + L-methionine in the cytosol. methionine synthase, encoded by SOIL9_RS40015.

homocysteine and cysteine interconversion
- L-serine + L-homocysteine ⇌ L-cystathionine + H2O in the cytosol. cystathionine beta-synthase, encoded by SOIL9_RS34280.
- O-succinyl-L-homoserine + L-cysteine ⇌ L-cystathionine + succinate + H+ in the cytosol. cystathionine gamma-synthase, encoded by SOIL9_RS06835.

L-cysteine biosynthesis III (from L-homocysteine)
- L-serine + L-homocysteine ⇌ L-cystathionine + H2O in the cytosol. cystathionine beta-synthase, encoded by SOIL9_RS34280.